dipicolinate biosynthesis in an organism or community that the file does not name
Subsystem of Rectum.out.p_ctg.gfa.seq.fa.len.circular.fa.058 (ParkinsonLab/ChickenGIT_modeling), a genome-scale metabolic model of an organism or community that the file does not name. It holds 3 reactions and 3 genes.

reaction | equation | compartment | EC | gene rule | PMID
rxn00337_c0: ATP:L-aspartate 4-phosphotransferase | ATP + L-Aspartate <-> ADP + 4-Phospho-L-aspartate | cytosol | 2.7.2.4 | Rectum_out_p_ctg_gfa_seq_fa_len_circular_720894_721880 | -
rxn01643_c0: L-Aspartate-4-semialdehyde:NADP+ oxidoreductase (phosphorylating) | Phosphate + NADP + L-Aspartate4-semialdehyde <-> H+ + NADPH + 4-Phospho-L-aspartate | cytosol | 1.2.1.11 | Rectum_out_p_ctg_gfa_seq_fa_len_circular_1136286_1137251 | -
rxn01644_c0: L-Aspartate-4-semialdehyde hydro-lyase (adding pyruvate and cyclizing) | Pyruvate + L-Aspartate4-semialdehyde -> H2O + H+ + (2S,4S)-4-Hydroxy-2,3,4,5-tetrahydrodipicolinate | cytosol | 4.3.3.7, 4.2.1.52 | Rectum_out_p_ctg_gfa_seq_fa_len_circular_98916_99785 | -

Genes: Rectum_out_p_ctg_gfa_seq_fa_len_circular_720894_721880, Rectum_out_p_ctg_gfa_seq_fa_len_circular_1136286_1137251, Rectum_out_p_ctg_gfa_seq_fa_len_circular_98916_99785